Flavonoid, isoflavonoid, and polyphenol metabolism in Campylobacter jejuni subsp jejuni 140 16
Subsystem of AGORA2 Campylobacter jejuni subsp jejuni 140 16, a genome-scale metabolic model of Campylobacter jejuni subsp jejuni 140 16, version 2.01. It holds 13 reactions and 9 genes.

1. Gamma-Coniceine reductase (GCNCNR)
   gamma-Coniceine + Nicotinamide adenine dinucleotide phosphate - reduced <-> Coniine + Nicotinamide adenine dinucleotide phosphate  (cytosol)
   Genes: WP_002851452.1

2. hydroxycinnamoyl-CoA:anthocyanidin 3,5-diglucoside 5-O-glucoside-6-O-hydroxycinnamoyltransferase (HCCOAHCLT)
   Caffeoyl-CoA + Pelargonidin 3,5-di-beta-D-glucoside <-> Coenzyme A + proton + Pelargonidin 3-glucoside 5-caffeoylglucoside  (cytosol)
   Genes: CJE4_RS08445

3. hydroxycinnamoyl-CoA:anthocyanidin 3,5-diglucoside 5-O-glucoside-6-O-hydroxycinnamoyltransferase (HCCOAHCMLT)
   Caffeoyl-CoA + Delphinidin 3,5-diglucoside <-> Coenzyme A + Delphinidin 3-glucoside 5-caffoyl-glucoside + proton  (cytosol)
   Genes: CJE4_RS08445

4. hydroxycinnamoyl-CoA:anthocyanidin 3,5-diglucoside 5-O-glucoside-6-O-hydroxycinnamoyltransferase (HCCOAHCT)
   4-coumaroyl-CoA(4-) + Pelargonidin 3,5-di-beta-D-glucoside <-> Pelargonidin 3-O-beta-D-glucoside 5-O-(6-coumaroyl-beta-D-glucoside) + Coenzyme A  (cytosol)
   Genes: CJE4_RS08445

5. hydroxycinnamoyl-CoA:anthocyanidin 3,5-diglucoside 5-O-glucoside-6-O-hydroxycinnamoyltransferase (HCLCOAHCT)
   4-coumaroyl-CoA(4-) + Delphinidin 3,5-diglucoside <-> Delphinidin 3-O-beta-D-glucoside 5-O-(6-coumaroyl-beta-D-glucoside) + Coenzyme A  (cytosol)
   Genes: CJE4_RS08445

6. hydroxycinnamoyl-CoA:anthocyanidin 3,5-diglucoside 5-O-glucoside-6-O-hydroxycinnamoyltransferase (HCMLCOAHCLT)
   Caffeoyl-CoA + Cyanin <-> Cyanidin 3-glucoside 5-caffeoylglucoside + Coenzyme A + proton  (cytosol)
   Genes: CJE4_RS08445

7. hydroxycinnamoyl-CoA:anthocyanidin 3,5-diglucoside 5-O-glucoside-6-O-hydroxycinnamoyltransferase (HCMLCOAHCT)
   4-coumaroyl-CoA(4-) + Cyanin <-> Cyanidin 3-O-beta-D-glucoside 5-O-(6-coumaroyl-beta-D-glucoside) + Coenzyme A  (cytosol)
   Genes: CJE4_RS08445

8. Malonyl-CoA:anthranilate N-malonyltransferase (MCOAMT)
   anthranilate + Malonyl-CoA <-> Coenzyme A + N-Malonylanthranilate  (cytosol)
   Genes: WP_002919678.1 or CJE4_RS08150

9. S-adenosyl-L-methionine:16-methoxy-2,3-dihydro-3-hydroxytabersonine N-methyltransferase (MDHHTMT)
   16-Methoxy-2,3-dihydro-3-hydroxytabersonine + S-Adenosyl-L-methionine <-> S-Adenosyl-L-homocysteine + Deacetoxyvindoline + proton  (cytosol)
   Genes: CJE4_RS03295 or WP_002894798.1

10. S-Adenosyl-L-methionine:5,7,4-trihydroxyflavone 4-O-methyltransferase (SMTHFMT)
   S-Adenosyl-L-methionine + Apigenin <-> Acacetin + S-Adenosyl-L-homocysteine + proton  (cytosol)
   Genes: CJE4_RS06490

11. (R)-mandelate:NAD+ 2-oxidoreductase (MNDLTOR)
   Nicotinamide adenine dinucleotide + (R)-Mandelate <-> Benzoylformate + proton + Nicotinamide adenine dinucleotide - reduced  (cytosol)
   Genes: WP_002868665.1 or CJE4_RS06120

12. (R)-(+)-Citronellal:NAD+ Oxidoreductase (RCTRNLOR)
   Water + Nicotinamide adenine dinucleotide + (R)-(+)-Citronellal <-> Citronellate + 2 proton + Nicotinamide adenine dinucleotide - reduced  (cytosol)
   Genes: CJE4_RS06120 or WP_002868665.1

13. (S)-(-)-Citronellal:NAD+ Oxidoreductase (SCTRNLOR)
   Water + Nicotinamide adenine dinucleotide + (S)-3,7-Dimethyloct-6-enal <-> Citronellate + 2 proton + Nicotinamide adenine dinucleotide - reduced  (cytosol)
   Genes: WP_002868665.1 or CJE4_RS06120

Genes: WP_002851452.1, CJE4_RS08445, WP_002919678.1, CJE4_RS08150, CJE4_RS03295, WP_002894798.1, WP_002868665.1, CJE4_RS06120, CJE4_RS06490